One subsystem of KBase model GCF_000184435.1, a genome-scale metabolic model of Mycolicibacterium gilvum Spyr1: 6 reactions and 8 genes.
The model file names no subsystems; reactions are grouped by the subsystem or pathway that their identifiers have in BiGG, VMH, KEGG or MetaCyc, so a group may be only a fragment of its pathway.

reaction | equation | compartment | EC | gene rule | PMID
D-erythrose 4-phosphate:NAD+ oxidoreductase | H2O + NAD + D-Erythrose4-phosphate → NADH + 2 H+ + 4-Phosphoerythronate | cytosol | 1.2.1.72 | MSPYR1_RS15025 | -
Pyridoxamine-5'-phosphate:oxygen oxidoreductase (deaminating) | H2O + O2 + Pyridoxamine phosphate → NH3 + Pyridoxal phosphate + H2O2 | cytosol | 1.4.3.5 | MSPYR1_RS05435 and MSPYR1_RS07730 and MSPYR1_RS03560 | -
O-Phospho-4-hydroxy-L-threonine phospho-lyase (adding water) | H2O + 4-(Phosphonooxy)-threonine → Phosphate + 4-Hydroxy-L-threonine | cytosol | 4.2.3.1 | MSPYR1_RS08480 | -
Pyridoxal 5-phosphate synthase | L-Glutamine + Glyceraldehyde3-phosphate + D-Ribulose5-phosphate → 3 H2O + Phosphate + Pyridoxal phosphate + L-Glutamate + H+ | cytosol | - | MSPYR1_RS15620 or MSPYR1_RS15630 | -
O-Phospho-4-hydroxy-L-threonine:2-oxoglutarate aminotransferase | 2-Oxoglutarate + 4-(Phosphonooxy)-threonine ⇌ L-Glutamate + 2-Oxo-3-hydroxy-4-phosphobutanoate | cytosol | 2.6.1.52 | MSPYR1_RS05390 | -
Pyridoxine 5-phosphate:oxygen oxidoreductase (deaminating) | O2 + Pyridoxine phosphate → Pyridoxal phosphate + H2O2 | cytosol | 1.4.3.5 | MSPYR1_RS05435 and MSPYR1_RS07730 and MSPYR1_RS03560 | -

Subsystem: Vitamin B6 metabolism